One subsystem of filtered-Reactions.tbl (DriesClose/Validation-PaRMMoSaHN), a genome-scale metabolic model of an organism or community that the file does not name: 12 reactions and 7 genes.

1. 5,10-methylenetetrahydrofolate:NADP+ oxidoreductase, EC 1.5.1.5
   NADP + 5-10-Methylenetetrahydrofolate <=> NADPH + 5-10-Methenyltetrahydrofolate  (cytosol)
   Genes: EGBHEG_22050

2. 5,10-Methenyltetrahydrofolate 5-hydrolase(decyclizing), EC 3.5.4.9
   H2O + 5-10-Methenyltetrahydrofolate <=> H+ + 10-Formyltetrahydrofolate  (cytosol)
   Genes: EGBHEG_22050

3. 5,10-Methylenetetrahydrofolate:dUMP C-methyltransferase, EC 2.1.1.45
   5-10-Methylenetetrahydrofolate + dUMP => Dihydrofolate + dTMP  (cytosol)
   Genes: EGBHEG_06010

4. TMDSf, EC 2.1.1.45
   5-10-Methylenetetrahydrofolate + dUMP + FMNH2 <=> H+ + FMN + Tetrahydrofolate + dTMP  (cytosol)
   Genes: EGBHEG_06010

5. 5,6,7,8-Tetrahydrofolate:NAD+ oxidoreductase, EC 1.5.1.3, 1.5.1.4
   NAD + Tetrahydrofolate <=> H+ + NADH + Dihydrofolate  (cytosol)
   Genes: EGBHEG_06305 or EGBHEG_07070 or EGBHEG_08705 or EGBHEG_26550

6. 5,6,7,8-Tetrahydrofolate:NADP+ oxidoreductase, EC 1.5.1.3, 1.5.1.4
   NADP + Tetrahydrofolate <=> H+ + NADPH + Dihydrofolate  (cytosol)
   Genes: EGBHEG_06305 or EGBHEG_07070 or EGBHEG_08705 or EGBHEG_26550

7. Dihydrofolate:NAD+ oxidoreductase, EC 1.5.1.3, 1.5.1.4
   NAD + Dihydrofolate <=> H+ + NADH + Folate  (cytosol)
   Genes: EGBHEG_06305 or EGBHEG_07070 or EGBHEG_08705 or EGBHEG_26550

8. Dihydrofolate:NADP+ oxidoreductase, EC 1.5.1.3, 1.5.1.4
   H+ + NADPH + Folate => NADP + Dihydrofolate  (cytosol)
   Genes: EGBHEG_06305 or EGBHEG_07070 or EGBHEG_08705 or EGBHEG_26550

9. 5,6,7,8-tetrahydrofolate:NADP+ oxidoreductase, EC 1.5.1.3, 1.5.1.4
   2 H+ + 2 NADPH + Folate => 2 NADP + Tetrahydrofolate  (cytosol)
   Genes: EGBHEG_06305 or EGBHEG_07070 or EGBHEG_08705 or EGBHEG_26550

10. 5,10-Methylenetetrahydrofolate:glycine hydroxymethyltransferase, EC 2.1.2.1
   H2O + Glycine + 5-10-Methylenetetrahydrofolate <=> L-Serine + Tetrahydrofolate  (cytosol)
   Genes: EGBHEG_00590

11. 5,10-methylenetetrahydromethanopterin:glycine hydroxymethyltransferase, EC 2.1.2.1
   L-Serine + H4MPT => H2O + Glycine + 5,10-Methylenetetrahydromethanopterin  (cytosol)
   Genes: EGBHEG_00590

12. 5,6,7,8-Tetrahydrofolate:NAD+ oxidoreductase, EC 1.5.1.3, 1.5.1.4
   2 H+ + 2 NADH + Folate => 2 NAD + Tetrahydrofolate  (cytosol)
   Genes: EGBHEG_06305 or EGBHEG_07070 or EGBHEG_08705 or EGBHEG_26550

Subsystem: N10-formyl-tetrahydrofolate biosynthesis